C_acetobutylicum (DriesClose/Validation-PaRMMoSaHN): NADH to fumarate electron transfer
Organism: an organism or community that the file does not name
6 reactions and 2 genes.

- Fumarate + Menaquinol 8 => Succinate + Menaquinone 8 in the cytosol. fumarate reductase (EC 1.3.5.1), encoded by BCPNCO_00580.
- Succinate + Ubiquinone-8 => Fumarate + Ubiquinol-8 in the cytosol. fumarate reductase complex (i.e. FRD, involved in anaerobic respiration, repressed in aerobic respiration) (EC 1.3.5.1), encoded by BCPNCO_05410.
- Fumarate + 2-Demethylmenaquinol 8 => Succinate + 2-Demethylmenaquinone 8 in the cytosol. fumarate reductase (EC 1.3.5.1), encoded by BCPNCO_00580.
- Succinate + Ubiquinone-6 => Fumarate + Ubiquinol-6 in the cytosol. Succinic dehydrogenase (EC 1.3.5.1), encoded by BCPNCO_05410.
- Fumarate [cytosol] + mql7 [extracellular space] <=> Succinate [cytosol] + Menaquinone 7 [extracellular space]. succinate dehydrogenase (menaquinol 7:0 proton) (EC 1.3.5.1), encoded by BCPNCO_00580.
- Fumarate [cytosol] + methymenaquinol 7 [extracellular space] => Succinate [cytosol] + methylmenaquinone 7 [extracellular space]. succinate dehydrogenase (methylmenaquinol 7: 0proton) (EC 1.3.5.1), encoded by BCPNCO_00580.

Genes: BCPNCO_00580, BCPNCO_05410